Methionine Metabolism in an organism or community that the file does not name
Subsystem of RPal_CGA009_base (Unsaif/metabolic_modelling_advancements), a genome-scale metabolic model of an organism or community that the file does not name. It holds 21 reactions and 26 genes.
The model file names no subsystems; reactions are grouped by the subsystem or pathway that their identifiers have in BiGG, VMH, KEGG or MetaCyc, so a group may be only a fragment of its pathway.

1. 1 2 dihydroxy 3 keto 5 methylthiopentene dioxygenase  2 keto 4 methylthiobutyrate
   O2 + 1 2 dihydroxy 3 keto 5 methylthiopentene => Formate + 2-keto-4-methylthiobutyrate  (cytosol)
   Genes: WP_011157905.1

2. Homoserine O trans acetylase, EC 2.3.1.31
   Acetyl-CoA + L-Homoserine <=> CoA + O Acetyl L homoserine  (cytosol)
   Genes: WP_011157128.1 or WP_011160122.1 or (WP_011159970.1 and WP_011159971.1)

3. O acetylhomoserine  thiol  lyase, EC 2.5.1.49
   Hydrogen sulfide + O Acetyl L homoserine => Acetate + H+ + L-Homocysteine  (cytosol)
   Genes: WP_011157128.1 or WP_011158175.1 or WP_011158314.1 or WP_011159786.1 or WP_011160123.1

4. Adenosylhomocysteinase, EC 3.3.1.1
   S-Adenosyl-L-homocysteine + H2O <=> Adenosine + L-Homocysteine  (cytosol)
   Genes: WP_011159550.1

5. Cystathionine beta synthase, EC 4.2.1.22
   L-Homocysteine + L-Serine => L-Cystathionine + H2O  (cytosol)
   Genes: WP_011157909.1

6. Cystathionine g lyase, EC 4.4.1.1
   L-Cystathionine + H2O => 2-Oxobutanoate + L-Cysteine + Ammonium  (cytosol)
   Genes: WP_011157910.1 or WP_011158175.1

7. Metb1, EC 2.5.1.48
   L-Cysteine + O Acetyl L homoserine => Acetate + L-Cystathionine + H+  (cytosol)
   Genes: WP_011158175.1

8. Cystathionine b-lyase, EC 4.4.1.8
   L-Cystathionine + H2O => L-Homocysteine + Ammonium + Pyruvate  (cytosol)
   Genes: WP_011158109.1 or WP_011159786.1

9. Methionine synthase, EC 2.1.1.13
   5-Methyltetrahydrofolate + L-Homocysteine => H+ + L-Methionine + 5,6,7,8-Tetrahydrofolate  (cytosol)
   Genes: WP_011157948.1 or WP_011159241.1 or WP_011159559.1

10. Methionine adenosyltransferase, EC 2.5.1.6
   ATP + H2O + L-Methionine => S-Adenosyl-L-methionine + Phosphate + Diphosphate  (cytosol)
   Genes: WP_011159551.1

11. Cytosine 5 methyltransferase, EC 2.1.1.37
   S-Adenosyl-L-methionine + Cytosine <=> S-Adenosyl-L-homocysteine + H+ + 5-Methylcytosine  (cytosol)

12. Methionine g lyase, EC 4.4.1.11
   H2O + L-Methionine => 2-Oxobutanoate + Ammonium + Methanethiol  (cytosol)
   Genes: WP_011155939.1 or WP_011158175.1

13. Methionine oxidation (spontaneous)
   Hydrogen peroxide + L-Methionine => H2O + L-Methionine Sulfoxide  (cytosol)
   Genes: none (spontaneous)

14. L-methionine-S-oxide reductase, EC 1.8.4.14
   L-Methionine Sulfoxide + Reduced thioredoxin => H2O + L-Methionine + Oxidized thioredoxin  (cytosol)
   Genes: WP_011159605.1 or (WP_011155644.1 and WP_011160366.1) or (WP_011155835.1 and WP_011160366.1) or (WP_011155941.1 and WP_011160366.1)

15. Methionine oxidation 2 (spontaneous)
   Hydrogen peroxide + L-Methionine => H2O + L-methionine-R-sulfoxide  (cytosol)
   Genes: none (spontaneous)

16. L-methionine-R-sulfoxide reductase, EC 1.8.4.14
   L-methionine-R-sulfoxide + Reduced thioredoxin => H2O + L-Methionine + Oxidized thioredoxin  (cytosol)
   Genes: WP_011159604.1 or WP_011159605.1 or (WP_011155644.1 and WP_011159473.1) or (WP_011155644.1 and WP_011159604.1) or (WP_011155835.1 and WP_011159604.1) or (WP_011155941.1 and WP_011159473.1) or (WP_011155941.1 and WP_011159604.1)

17. METS, EC 2.1.1.13
   5-Methyltetrahydrofolate + L-Homocysteine => L-Methionine + 5,6,7,8-Tetrahydrofolate  (cytosol)
   Genes: WP_011157948.1 or WP_011159241.1

18. O-succinylhomoserine lyase (L-cysteine), EC 2.5.1.48
   L-Cysteine + O-Succinyl-L-homoserine => L-Cystathionine + H+ + Succinate  (cytosol)
   Genes: WP_011158175.1 or WP_011159786.1 or (WP_011158175.1 and WP_011160298.1)

19. Homoserine O-succinyltransferase, EC 2.3.1.46
   L-Homoserine + Succinyl-CoA => CoA + O-Succinyl-L-homoserine  (cytosol)
   Genes: WP_011160122.1

20. O-succinylhomoserine lyase (H2S), EC 2.5.1.48
   Hydrogen sulfide + O-Succinyl-L-homoserine => H+ + L-Homocysteine + Succinate  (cytosol)
   Genes: WP_011157128.1 or WP_011158175.1

21. O succinylhomoserine lyase  elimination   reversible, EC 4.2.99.9
   H2O + O-Succinyl-L-homoserine => 2-Oxobutanoate + H+ + Ammonium + Succinate  (cytosol)
   Genes: WP_011158175.1 or (WP_011158175.1 and WP_011160298.1)

Genes: WP_011159550.1, WP_011157128.1, WP_011158175.1, WP_011158314.1, WP_011159786.1, WP_011160123.1, WP_011157910.1, WP_011158109.1, WP_011157909.1, WP_011157905.1, WP_011160122.1, WP_011159970.1, WP_011159971.1, WP_011159551.1, WP_011155939.1, WP_011157948.1, WP_011159241.1, WP_011159559.1, WP_011159605.1, WP_011155644.1, WP_011160366.1, WP_011155835.1, WP_011155941.1, WP_011159604.1, WP_011159473.1, WP_011160298.1